Methane metabolism in Fusobacterium varium
Subsystem of 856.21 (emmamglass/Bacterial_Pathogens_GENRE_Database), a genome-scale metabolic model of Fusobacterium varium. It holds 12 reactions and 16 genes.
The model file names no subsystems; reactions are grouped by the subsystem or pathway that their identifiers have in BiGG, VMH, KEGG or MetaCyc, so a group may be only a fragment of its pathway.
Identifiers like ful:C4N20_04200 are KEGG genes, often of other species, which seem to stand in for this genome's matching genes.

- Glycerone-phosphate + Glyceraldehyde3-phosphate ⇌ D-fructose-1,6-bisphosphate in the cytosol. Fructose-Bisphosphate Aldolase, Putative (EC 4.1.2.13), encoded by ful:C4N20_04200 or fva:FV113G1_22930 or dov:DSCO28_33870 or fva:FV113G1_02330.
- H2O + D-fructose-1,6-bisphosphate ⇌ Phosphate + D-fructose-6-phosphate in the cytosol. Fructose-1,6-Bisphosphatase, Putative / D-Fructose-1,6-Bisphosphate 1-Phosphohydrolase, Putative / Fbpase, Putative (EC 3.1.3.11), encoded by fva:FV113G1_10480 or fva:FV113G1_27730.
- D-arabino-6-Phospho-hex-3-ulose ⇌ D-fructose-6-phosphate in the cytosol. D-Arabino-Hex-3-Ulose-6-Phosphate Isomerase (EC 5.3.1.27), encoded by mfv:Mfer_1158.
- ATP + D-fructose-6-phosphate ⇌ ADP + H+ + D-fructose-1,6-bisphosphate in the cytosol. Phosphofructokinase (EC 2.7.1.11), encoded by fva:FV113G1_07120.
- CoM-S-S-CoB + Dihydromethanophenazine ⇌ HTP + Methanophenazine + CoM in the cytosol. Coenzyme B:coenzyme M:methanophenazine oxidoreductase (EC 1.8.98.1), encoded by barc:AOA65_1721.
- (2R)-Phosphosulfolactate + H2O → (2R)-3-Sulfolactate + Phosphate in the cytosol. (R)-2-phospho-3-sulfolactate phosphohydrolase (EC 3.1.3.71), encoded by ful:C4N20_13920.
- S-Formylglutathione + H2O ⇌ GSH + Formate + H+ in the cytosol. S-FORMYLGLUTATHIONE-HYDROLASE-RXN (EC 3.1.2.12), encoded by hax:BALOs_0357.
- NADP + Formate → NADPH + CO2 in the cytosol. Formate dehydrogenase (NADP+) (EC 1.17.1.10, 1.2.1.43), encoded by dgi:Desgi_0792 or dej:AWY79_10930.
- H2O + Formylmethanofuran ⇌ Formate + Methanofuran in the cytosol. rxn07849 (EC 1.2.99.5), encoded by dsa:Desal_2666.
- Formylmethanofuran + H2O + A ⇌ Methanofuran + CO2 + AH2 in the cytosol. Formylmethanofuran:(acceptor) oxidoreductase (EC 1.2.99.5), encoded by dsa:Desal_2666.
- H4MPT + L-Serine ⇌ 5,10-Methylenetetrahydromethanopterin + H2O + Glycine in the cytosol. 5,10-methylenetetrahydromethanopterin:glycine hydroxymethyltransferase (EC 2.1.2.-, 2.1.2.1), encoded by fva:FV113G1_26480.
- 7,8-didemethyl-8-hydroxy-5-deazariboflavin + lactyl-(2)-diphospho-(5')-guanosine → 10-[(2S,3S,4R)-5-{[(1S)-1-carboxylatoethyl phosphonato]oxy}-2,3,4-trihydroxypentyl]-8-hydroxy- 2,4-dioxo-2H,3H,4H,10H-pyrimido[4,5-b]quinolin-3-ide + H+ + GMP in the cytosol. (2S)-Lactyl-2-Diphospho-5'-Guanosine:7,8-Didemethyl-8-Hydroxy-5-Deazariboflavin Lactylphosphotransferase (EC 2.7.8.28), encoded by mvu:Metvu_0809.

Genes: ful:C4N20_04200, fva:FV113G1_22930, dov:DSCO28_33870, fva:FV113G1_02330, barc:AOA65_1721, dgi:Desgi_0792, dej:AWY79_10930, ful:C4N20_13920, fva:FV113G1_10480, fva:FV113G1_27730, hax:BALOs_0357, mfv:Mfer_1158, fva:FV113G1_26480, mvu:Metvu_0809, fva:FV113G1_07120, dsa:Desal_2666